28188.26 (emmamglass/Bacterial_Pathogens_GENRE_Database): Fluorobenzoate degradation
Organism: Capnocytophaga canimorsus
3 reactions and 2 genes.
The model file names no subsystems; reactions are grouped by the subsystem or pathway that their identifiers have in BiGG, VMH, KEGG or MetaCyc, so a group may be only a fragment of its pathway.
The model names genes by KEGG entries, such as rer:RER_54220. These are probably homologs, not this organism's own genes.

1. 4-fluoromuconolactone lyase (decyclizing) (rxn07904_c), EC 5.5.1.1
   4-Fluoromuconolactone → 3-Fluoro-cis,cis-muconate + H+  (cytosol)
   Genes: rer:RER_54220

2. 5-fluoromuconolactone lactonohydrolase (rxn07908_c), EC 3.1.1.45
   5-Fluoromuconolactone + H2O ⇌ F- + 2 H+ + Maleylacetate  (cytosol)
   Genes: thc:TCCBUS3UF1_17280

3. 4-fluoromuconolactone lactonohydrolase (rxn07909_c), EC 3.1.1.45
   H2O + 4-Fluoromuconolactone ⇌ 2 H+ + F- + Maleylacetate  (cytosol)
   Genes: thc:TCCBUS3UF1_17280